445970.5 (emmamglass/ProbioticsAndWomensHealth): Nitrotoluene degradation
Organism: Alistipes putredinis DSM 17216
3 reactions and 1 gene.
The model file names no subsystems; reactions are grouped by the subsystem or pathway that their identifiers have in BiGG, VMH, KEGG or MetaCyc, so a group may be only a fragment of its pathway.
The model names genes by KEGG entries, such as pagh:NIES204_43690. These are probably homologs, not this organism's own genes.

reaction | equation | compartment | EC | gene rule | PMID
rxn07804_c: rxn07804 | Trinitrotoluene + 2 NADPH + 2 H+ <-> 4-Hydroxylamino-2,6-dinitrotoluene + H2O + 2 NADP | cytosol | 1.-.-.- | pagh:NIES204_43690 | -
rxn07807_c: rxn07807 | 2 NADH + 2 H+ + Trinitrotoluene <-> H2O + 2 NAD + 4-Hydroxylamino-2,6-dinitrotoluene | cytosol | 1.-.-.- | pagh:NIES204_43690 | -
rxn07832_c: rxn07832 | 2 NADH + 2 H+ + Trinitrotoluene <-> 2-Hydroxylamino-4,6-dinitrotoluene + H2O + 2 NAD | cytosol | 1.-.-.- | pagh:NIES204_43690 | -